Pathway: beta-Lactam resistance - Nocardioides sp. QY071
KEGG pathway nocq01501
Organism: Nocardioides sp. QY071 (Prokaryotes > Bacteria > Actinomycetota > Nocardioides)
The steps and any description are KEGG's general ones. This genome's genes are matched to them by orthology.
Only part of this genome's gene assignments is listed here.
Class: Human Diseases > Drug resistance: antimicrobial

The beta-lactam antibiotics are the most widely used group of antibiotics, which exert their effect by interfering with the structural crosslinking of peptidoglycans in bacterial cell walls. Over the past decades, a rapid increase in the number of beta-lactam-resistant clinical isolates is observed. Bacterial resistance to beta-lactam antibiotics can be achieved by any of the following strategies: producing inactivating enzymes called beta-lactamases, altering the beta-lactam targets of penicillin-binding proteins (PBPs), reducing transport of beta-lactams into the periplasmic space via changes in porins, and using the mechanisms for exclusion of beta-lactams by way of efflux pumps. Resistance may result from intrinsic properties of organisms, through gene mutations, and through plasmid- and transposon-specified genes.

Interactions and regulation (reference wiring, genes placed by orthology)
- beta-Lactam antibiotics inhibits mrdA and QI633_15495 [ftsI].
- beta-Lactam antibiotics indirectly activates QI633_17175 [oppF].

Genes
- QI633_15495: penicillin-binding protein 2 [K03587; EC 3.4.16.4]
- mrdA (QI633_07105): penicillin-binding protein 2 [K05515; EC 3.4.16.4]
- QI633_17175: ATP-binding cassette domain-containing protein [K10823]
